AGORA2 Klebsiella sp MS 92 3: Pentose phosphate pathway
Organism: Klebsiella sp MS 92 3
26 reactions and 44 genes.
Reactions are grouped by the subsystem they have in other AGORA2 strains.

reaction | equation | compartment | EC | gene rule | PMID
gluconate 2-dehydrogenase (acceptor) | FAD + D-gluconate → 2-Dehydro-D-gluconate + FADH2 | cytoplasm | 1.1.99.3 | HMPREF9538_RS04235 or HMPREF9538_RS04240 or HMPREF9538_RS04230 | -
Deoxyribokinase | ATP + 2-deoxy-D-ribose → 2-deoxy-D-ribose 5-phosphate(2-) + ADP + H+ | cytoplasm | 2.7.1.15 | HMPREF9538_RS14600 or HMPREF9538_RS12995 or HMPREF9538_RS11855 or HMPREF9538_RS20985 | -
2-Deoxy-D-ribose-5-phosphate acetaldehyde-lyase | 2-deoxy-D-ribose 5-phosphate(2-) ⇌ Acetaldehyde + Glyceraldehyde 3-phosphate | cytoplasm | 4.1.2.4 | HMPREF9538_RS11630 or HMPREF9538_RS12890 | -
2-dehydro-3-deoxy-D-gluconate-6-phosphate | 2-Dehydro-3-deoxy-D-gluconate 6-phosphate ⇌ Glyceraldehyde 3-phosphate + Pyruvate | cytoplasm | 4.1.2.14 | HMPREF9538_RS19760 and (HMPREF9538_RS00055 or HMPREF9538_RS19760) | -
Transaldolase | Glyceraldehyde 3-phosphate + Sedoheptulose 7-phosphate ⇌ D-Erythrose 4-phosphate + D-Fructose 6-phosphate | cytoplasm | 2.2.1.2 | HMPREF9538_RS21710 or HMPREF9538_RS21050 or HMPREF9538_RS03430 or HMPREF9538_RS19590 or HMPREF9538_RS18990 | -
Sedoheptulose 1,7-bisphosphate D-glyceraldehyde-3-phosphate-lyase | Sedoheptulose 1,7-bisphosphate ⇌ Dihydroxyacetone phosphate + D-Erythrose 4-phosphate | cytoplasm | 4.1.2.13 | HMPREF9538_RS11860 or HMPREF9538_RS05710 or HMPREF9538_RS03595 | -
Transketolase | D-Erythrose 4-phosphate + D-xylulose 5-phosphate(2-) ⇌ D-Fructose 6-phosphate + Glyceraldehyde 3-phosphate | cytoplasm | 2.2.1.1 | HMPREF9538_RS03435 or HMPREF9538_RS21085 or HMPREF9538_RS26535 or HMPREF9538_RS07870 or HMPREF9538_RS07875 or HMPREF9538_RS26530 | -
Transketolase | alpha-D-Ribose 5-phosphate + D-xylulose 5-phosphate(2-) ⇌ Glyceraldehyde 3-phosphate + Sedoheptulose 7-phosphate | cytoplasm | 2.2.1.1 | HMPREF9538_RS21085 or HMPREF9538_RS03435 or HMPREF9538_RS07870 or HMPREF9538_RS26535 or HMPREF9538_RS26530 or HMPREF9538_RS07875 | -
ATPSedoheptulose 7-phosphate 1-phosphotransferase | ATP + Sedoheptulose 7-phosphate → ADP + H+ + Sedoheptulose 1,7-bisphosphate | cytoplasm | 2.7.1.11 | HMPREF9538_RS15325 or HMPREF9538_RS15155 | -
2-Deoxy-D-Ribose 1-Phosphate 1, 5-Phosphomutase Ec:5.4.2.7 | 2-Deoxy-D-ribose 1-phosphate ⇌ 2-deoxy-D-ribose 5-phosphate(2-) | cytoplasm | 5.4.2.7 | HMPREF9538_RS11640 | -
beta-D-Glucose-6-phosphateNADP+ 1-oxoreductase | beta-D-glucose 6-phosphate + NADP+ ⇌ 6-phospho-D-glucono-1,5-lactone + H+ + NADPH | cytoplasm | 1.1.1.49 | HMPREF9538_RS19770 | -
6-Phosphogluconolactonase | 6-phospho-D-glucono-1,5-lactone + H2O → 6-Phospho-D-gluconate + H+ | cytoplasm | 3.1.1.31 | HMPREF9538_RS26220 | -
6-phosphogluconate dehydratase | 6-Phospho-D-gluconate → 2-Dehydro-3-deoxy-D-gluconate 6-phosphate + H2O | cytoplasm | 4.2.1.12 | HMPREF9538_RS19765 | -
Phosphogluconate Dehydrogenase | 6-Phospho-D-gluconate + NADP+ → CO2 + NADPH + D-ribulose 5-phosphate(2-) | cytoplasm | 1.1.1.351, 1.1.1.44 | HMPREF9538_RS18475 | -
Ribulose 5-Phosphate 3-Epimerase | D-ribulose 5-phosphate(2-) ⇌ D-xylulose 5-phosphate(2-) | cytoplasm | 5.1.3.1 | HMPREF9538_RS04875 or HMPREF9538_RS12880 | -
Ribose-5-Phosphate Isomerase | alpha-D-Ribose 5-phosphate ⇌ D-ribulose 5-phosphate(2-) | cytoplasm | 5.3.1.6 | HMPREF9538_RS05685 or HMPREF9538_RS21715 | -
phosphogluconate dehydrogenase, NAD-dependent | 6-Phospho-D-gluconate + NAD+ → CO2 + NADH + D-ribulose 5-phosphate(2-) | cytoplasm | - | HMPREF9538_RS18475 | -
glucose 6-phosphate dehydrogenase | D-Glucose 6-phosphate + NADP+ → 6-phospho-D-glucono-1,5-lactone + H+ + NADPH | cytoplasm | - | HMPREF9538_RS19770 | -
Glucose dehydrogenase (ubiquinone-8 as acceptor), periplasmatic | D-glucose [periplasm] + H2O [periplasm] + Ubiquinone-8 [cytoplasm] → D-gluconate [periplasm] + H+ [periplasm] + Ubiquinol-8 [cytoplasm] | several | - | - | -
gluconokinase | ATP + D-gluconate → 6-Phospho-D-gluconate + ADP + H+ | cytoplasm | 2.7.1.12 | HMPREF9538_RS23550 | -
Phosphopentomutase | alpha-D-Ribose 1-phosphate ⇌ alpha-D-Ribose 5-phosphate | cytoplasm | 5.4.2.-, 5.4.2.2, 5.4.2.7 | HMPREF9538_RS11640 | -
Phosphoribosylpyrophosphate Synthetase | ATP + alpha-D-Ribose 5-phosphate ⇌ AMP + H+ + 5-Phospho-alpha-D-ribose 1-diphosphate | cytoplasm | 2.7.6.1 | HMPREF9538_RS08060 | -
Ribokinase | ATP + D-ribose → ADP + H+ + alpha-D-Ribose 5-phosphate | cytoplasm | 2.7.1.15 | HMPREF9538_RS20985 or HMPREF9538_RS11855 or HMPREF9538_RS12995 or HMPREF9538_RS14600 | -
D-Ribulokinase | ATP + D-ribulose → ADP + H+ + D-ribulose 5-phosphate(2-) | cytoplasm | 2.7.1.47 | HMPREF9538_RS05315 or HMPREF9538_RS03585 | -
L-ribulokinase (L-ribulose) | ATP + L-Ribulose → ADP + H+ + L-Ribulose 5-phosphate | cytoplasm | 2.7.1.16 | HMPREF9538_RS05315 | -
Xylulokinase | ATP + D-xylulose → ADP + H+ + D-xylulose 5-phosphate(2-) | cytoplasm | 2.7.1.17 | HMPREF9538_RS03560 or HMPREF9538_RS18135 or HMPREF9538_RS12895 or HMPREF9538_RS13775 | -

Genes: HMPREF9538_RS04235, HMPREF9538_RS04240, HMPREF9538_RS04230, HMPREF9538_RS14600, HMPREF9538_RS12995, HMPREF9538_RS11855, HMPREF9538_RS20985, HMPREF9538_RS11630, HMPREF9538_RS12890, HMPREF9538_RS19760, HMPREF9538_RS00055, HMPREF9538_RS19765, HMPREF9538_RS11860, HMPREF9538_RS05710, HMPREF9538_RS03595, HMPREF9538_RS19770, HMPREF9538_RS18475, HMPREF9538_RS23550, HMPREF9538_RS15325, HMPREF9538_RS15155, HMPREF9538_RS26220, HMPREF9538_RS11640, HMPREF9538_RS08060, HMPREF9538_RS05315, HMPREF9538_RS03585, HMPREF9538_RS04875, HMPREF9538_RS12880, HMPREF9538_RS05685, HMPREF9538_RS21715, HMPREF9538_RS21710, HMPREF9538_RS21050, HMPREF9538_RS03430, HMPREF9538_RS19590, HMPREF9538_RS18990, HMPREF9538_RS21085, HMPREF9538_RS03435, HMPREF9538_RS07870, HMPREF9538_RS26535, HMPREF9538_RS26530, HMPREF9538_RS07875, HMPREF9538_RS03560, HMPREF9538_RS18135, HMPREF9538_RS12895, HMPREF9538_RS13775